EMBL GEMs Rhodopseudomonas palustris HaA2: Fatty acid activation
Organism: Rhodopseudomonas palustris HaA2
4 reactions and 6 genes.
The model file names no subsystems; reactions are grouped by the subsystem or pathway that their identifiers have in BiGG, VMH, KEGG or MetaCyc, so a group may be only a fragment of its pathway.

1. Fatty acid  CoA ligase  hexadecanoate, EC 6.2.1.3
   ATP + CoA + Hexadecanoate (n-C16:0) -> AMP + Palmitoyl-CoA (n-C16:0CoA) + Diphosphate  (cytosol)
   Genes: WP_011440458.1 or WP_011440643.1 or WP_011440996.1 or WP_011441735.1 or WP_011442949.1 or WP_041798532.1

2. Fatty acid  CoA ligase  hexadecenoate
   ATP + CoA + Hexadecenoate (n-C16:1) -> AMP + Hexadecenoyl-CoA (n-C16:1CoA) + Diphosphate  (cytosol)
   Genes: WP_011440643.1 or WP_011442949.1 or WP_041798532.1

3. Fatty acid  CoA ligase  octadecanoate, EC 6.2.1.3
   ATP + CoA + Octadecanoate (n-C18:0) -> AMP + Diphosphate + Stearoyl-CoA (n-C18:0CoA)  (cytosol)
   Genes: WP_011441735.1

4. Fatty acid  CoA ligase  octadecenoate
   ATP + CoA + Octadecenoate (n-C18:1) -> AMP + Octadecenoyl-CoA (n-C18:1CoA) + Diphosphate  (cytosol)
   Genes: WP_011440643.1 or WP_011442949.1 or WP_041798532.1